A KEGG organism pathway
Organism: Streptococcus agalactiae 09mas018883 (Prokaryotes > Bacteria > Bacilli > Streptococcus)
Projected from a reference pathway through KEGG orthologs, so not all of it need apply to this organism.

[Interactions and regulation (reference wiring, genes placed by orthology)]
* BSA_120 [ampC] inhibits beta-Lactam antibiotics.
* beta-Lactam antibiotics inhibits BSA_3740 [mrcA], BSA_2160 [pbp1b], BSA_20540 [pbp2A], BSA_8540 [pbp2B] and BSA_3630 [pbp2X].
* beta-Lactam antibiotics indirectly activates BSA_2000 [oppA] group (BSA_2000 [oppA], BSA_10490 [oppA], BSA_2010 [oppB], BSA_2020 [oppC], BSA_2030 [oppD], BSA_2040 [oppF]).
* BSA_2000 [oppA] group indirectly activates BSA_7950 [nagZ].
* BSA_8840 [penP] inhibits beta-Lactam antibiotics.

[Genes]
* BSA_7950: Beta-hexosaminidase [K01207; EC 3.2.1.52]
* BSA_120: FIG01114299: hypothetical protein [K01467; EC 3.5.2.6]
* BSA_2000: Oligopeptide ABC transporter, periplasmic oligopeptide-binding protein OppA (TC 3.A.1.5.1) [K15580]
* BSA_10490: Oligopeptide ABC transporter, periplasmic oligopeptide-binding protein OppA (TC 3.A.1.5.1) [K15580]
* BSA_2010: Oligopeptide transport system permease protein OppB (TC 3.A.1.5.1) [K15581]
* BSA_2020: Oligopeptide transport system permease protein OppC (TC 3.A.1.5.1) [K15582]
* BSA_2030: Oligopeptide transport ATP-binding protein OppD (TC 3.A.1.5.1) [K15583]
* BSA_2040: Oligopeptide transport ATP-binding protein OppF (TC 3.A.1.5.1) [K10823]
* BSA_8840: FIG01117563: hypothetical protein [K17836; EC 3.5.2.6]
* BSA_3740: Multimodular transpeptidase-transglycosylase / Penicillin-binding protein 1A/1B (PBP1) [K05366; EC 2.4.99.28, 3.4.16.4]
* BSA_2160: Multimodular transpeptidase-transglycosylase [K03693]
* BSA_20540: Multimodular transpeptidase-transglycosylase [K12555; EC 2.4.99.28, 3.4.16.4]
* BSA_8540: Cell division protein FtsI [Peptidoglycan synthetase] [K00687]
* BSA_3630: Cell division protein FtsI [Peptidoglycan synthetase] [K12556]

This pathway is beta-Lactam resistance - Streptococcus agalactiae 09mas018883.
KEGG pathway sagm01501
Class: Human Diseases > Drug resistance: antimicrobial
